53346.53 (emmamglass/PATHGENN): Citrate cycle (TCA cycle)
Organism: Enterococcus mundtii
3 reactions and 7 genes.
The model file names no subsystems; reactions are grouped by the subsystem or pathway that their identifiers have in BiGG, VMH, KEGG or MetaCyc, so a group may be only a fragment of its pathway.
The model names genes by KEGG entries, such as cml:BN424_2501. These are probably homologs, not this organism's own genes.

reaction | equation | compartment | EC | gene rule | PMID
rxn30643_c: Complex_II | Succinate + Q ⇌ QH2 + Fumarate | cytosol | 1.3.5.1 | cml:BN424_2501 or emu:EMQU_2110 or caba:SBC2_75270 or lbq:CKQ53_17280 or crn:CAR_c23730 | -
rxn28116_c: Pyruvic Carboxylase | ATP + Pyruvate + H2CO3 → ADP + Phosphate + Oxaloacetate + H+ | cytosol | 6.4.1.1 | emu:EMQU_1190 | -
rxn28991_c: Succinate Thiokinase | ATP + CoA + Succinate ⇌ ADP + Phosphate + Succinyl-CoA | cytosol | 6.2.1.5 | asc:ASAC_1072 | -

Genes: cml:BN424_2501, emu:EMQU_2110, caba:SBC2_75270, lbq:CKQ53_17280, crn:CAR_c23730, emu:EMQU_1190, asc:ASAC_1072